pcSecKmarx (edkerk/pcSecYeastSpecies): Transport (part 8 of 103)
Organism: an organism or community that the file does not name
21455 reactions and 269 genes.
The model file names no subsystems; reactions are grouped by the subsystem or pathway that their identifiers have in BiGG, VMH, KEGG or MetaCyc, so a group may be only a fragment of its pathway.

reaction | equation | compartment | EC | gene rule | PMID
KLMA_20099_COPII_common_ERGLA_Sec12p_Sar1p_Sec23p_Sec24p_Erv29p COPII formation | KLMA_20099_COP_coated [endoplasmic reticulum] → KLMA 20099 COP coated [cytoplasm] | several | - | - | -
KLMA_20099_COPII_common_ERGLA_Ypt1p_Uso1p_bug1p_Bet3p_Bet5p_Trs20p_Trs23p_Trs31p_Trs33p COPII fusion | H2O [cytoplasm] + GTP [cytoplasm] + KLMA 20099 COP coated [cytoplasm] → H+ [cytoplasm] + phosphate [cytoplasm] + GDP [cytoplasm] + KLMA_20099[Golgi] [Golgi] | several | - | - | -
KLMA_20114_OG_M1_M9_ER demanosylation_s_ERAD3A_sec_Mns1p_complex | H2O[endoplasmic reticulum] + KLMA_20114_OG_M1_M9_misf_G1 [endoplasmic reticulum] → D-mannose [endoplasmic reticulum] + KLMA_20114_OG_M1_M9_misf_G2 [endoplasmic reticulum] | several | - | - | -
KLMA_20114_OG_M1_M9_ERNG_FL_NG_Htm1p_Pdi1P complex ER demanosylation | H2O[endoplasmic reticulum] + KLMA_20114_OG_M1_M9_misf_G2 [endoplasmic reticulum] → D-mannose [endoplasmic reticulum] + KLMA_20114_OG_M1_M9_misf_G3 [endoplasmic reticulum] | several | - | - | -
KLMA 20114 OG M1 M9 cycle accumulation sec acc kar2p complex | 120 H2O[endoplasmic reticulum] + 120 ATP [endoplasmic reticulum] + KLMA_20114_OG_M1_M9_misf2 [endoplasmic reticulum] → 120 H+[endoplasmic reticulum] + 120 phosphate [endoplasmic reticulum] + 120 ADP [endoplasmic reticulum] + KLMA_20114_OG_M1_M9_misfolding_acc [endoplasmic reticulum] | several | - | - | -
KLMA 20129 ERAD misfold sec Kar2p complex | 7 H2O[endoplasmic reticulum] + 7 ATP [endoplasmic reticulum] + KLMA_20129 [endoplasmic reticulum] → 7 H+[endoplasmic reticulum] + 7 phosphate [endoplasmic reticulum] + 7 ADP [endoplasmic reticulum] + KLMA_20129_misf [endoplasmic reticulum] | several | - | - | -
KLMA 20129 cycle accumulation sec acc kar2p complex | 70 H2O[endoplasmic reticulum] + 70 ATP [endoplasmic reticulum] + KLMA_20129_misf2 [endoplasmic reticulum] → 70 H+[endoplasmic reticulum] + 70 phosphate [endoplasmic reticulum] + 70 ADP [endoplasmic reticulum] + KLMA_20129_misfolding_acc [endoplasmic reticulum] | several | - | - | -
KLMA_20129_COPII_TransM_ERGL1B_sec_Sec12p_Sar1p_Sec23p_Sec24p_Bet1p_Bos1p_complex Pre budding complex forming for soluble proteins | H2O[endoplasmic reticulum] + GTP [endoplasmic reticulum] + KLMA_20129 [endoplasmic reticulum] → H+[endoplasmic reticulum] + GDP [endoplasmic reticulum] + phosphate [endoplasmic reticulum] + KLMA_20129_COP_coated [endoplasmic reticulum] | several | - | - | -
KLMA_20129_COPII_common_ERGLA_Sec12p_Sar1p_Sec23p_Sec24p_Erv29p COPII formation | KLMA_20129_COP_coated [endoplasmic reticulum] → KLMA 20129 COP coated [cytoplasm] | several | - | - | -
KLMA_20129_COPII_common_ERGLA_Ypt1p_Uso1p_bug1p_Bet3p_Bet5p_Trs20p_Trs23p_Trs31p_Trs33p COPII fusion | H2O [cytoplasm] + GTP [cytoplasm] + KLMA 20129 COP coated [cytoplasm] → H+ [cytoplasm] + phosphate [cytoplasm] + GDP [cytoplasm] + KLMA_20129[Golgi] [Golgi] | several | - | - | -
KLMA_20151_M9_ER demanosylation_s_ERAD3A_sec_Mns1p_complex | 3 H2O[endoplasmic reticulum] + KLMA_20151_M9_misf_G1 [endoplasmic reticulum] → 3 D-mannose [endoplasmic reticulum] + KLMA_20151_M9_misf_G2 [endoplasmic reticulum] | several | - | - | -
KLMA_20151_M9_ERNG_FL_NG_Htm1p_Pdi1P complex ER demanosylation | 3 H2O[endoplasmic reticulum] + KLMA_20151_M9_misf_G2 [endoplasmic reticulum] → 3 D-mannose [endoplasmic reticulum] + KLMA_20151_M9_misf_G3 [endoplasmic reticulum] | several | - | - | -
KLMA 20151 M9 cycle accumulation sec acc kar2p complex | 140 H2O[endoplasmic reticulum] + 140 ATP [endoplasmic reticulum] + KLMA_20151_M9_misf2 [endoplasmic reticulum] → 140 H+[endoplasmic reticulum] + 140 phosphate [endoplasmic reticulum] + 140 ADP [endoplasmic reticulum] + KLMA_20151_M9_misfolding_acc [endoplasmic reticulum] | several | - | - | -
KLMA 20193 ERAD misfold sec Kar2p complex | 21 H2O[endoplasmic reticulum] + 21 ATP [endoplasmic reticulum] + KLMA_20193 [endoplasmic reticulum] → 21 H+[endoplasmic reticulum] + 21 phosphate [endoplasmic reticulum] + 21 ADP [endoplasmic reticulum] + KLMA_20193_misf [endoplasmic reticulum] | several | - | - | -
KLMA 20193 cycle accumulation sec acc kar2p complex | 210 H2O[endoplasmic reticulum] + 210 ATP [endoplasmic reticulum] + KLMA_20193_misf2 [endoplasmic reticulum] → 210 H+[endoplasmic reticulum] + 210 phosphate [endoplasmic reticulum] + 210 ADP [endoplasmic reticulum] + KLMA_20193_misfolding_acc [endoplasmic reticulum] | several | - | - | -
KLMA_20193_COPII_TransM_ERGL1B_sec_Sec12p_Sar1p_Sec23p_Sec24p_Bet1p_Bos1p_complex Pre budding complex forming for soluble proteins | H2O[endoplasmic reticulum] + GTP [endoplasmic reticulum] + KLMA_20193 [endoplasmic reticulum] → H+[endoplasmic reticulum] + GDP [endoplasmic reticulum] + phosphate [endoplasmic reticulum] + KLMA_20193_COP_coated [endoplasmic reticulum] | several | - | - | -
KLMA_20193_COPII_common_ERGLA_Sec12p_Sar1p_Sec23p_Sec24p_Erv29p COPII formation | KLMA_20193_COP_coated [endoplasmic reticulum] → KLMA 20193 COP coated [cytoplasm] | several | - | - | -
KLMA_20193_COPII_common_ERGLA_Ypt1p_Uso1p_bug1p_Bet3p_Bet5p_Trs20p_Trs23p_Trs31p_Trs33p COPII fusion | H2O [cytoplasm] + GTP [cytoplasm] + KLMA 20193 COP coated [cytoplasm] → H+ [cytoplasm] + phosphate [cytoplasm] + GDP [cytoplasm] + KLMA_20193[Golgi] [Golgi] | several | - | - | -
KLMA 20202 ERAD misfold sec Kar2p complex | 12 H2O[endoplasmic reticulum] + 12 ATP [endoplasmic reticulum] + KLMA_20202 [endoplasmic reticulum] → 12 H+[endoplasmic reticulum] + 12 phosphate [endoplasmic reticulum] + 12 ADP [endoplasmic reticulum] + KLMA_20202_misf [endoplasmic reticulum] | several | - | - | -
KLMA 20202 cycle accumulation sec acc kar2p complex | 120 H2O[endoplasmic reticulum] + 120 ATP [endoplasmic reticulum] + KLMA_20202_misf2 [endoplasmic reticulum] → 120 H+[endoplasmic reticulum] + 120 phosphate [endoplasmic reticulum] + 120 ADP [endoplasmic reticulum] + KLMA_20202_misfolding_acc [endoplasmic reticulum] | several | - | - | -
KLMA_20202_s_COPII_normal_ERGL1A_sec_Sec12p_Sar1p_Sec23p_Sec24p_Erv29p_Bet1p_Bos1p_complex Pre budding complex forming for soluble proteins | H2O[endoplasmic reticulum] + GTP [endoplasmic reticulum] + KLMA_20202 [endoplasmic reticulum] → H+[endoplasmic reticulum] + GDP [endoplasmic reticulum] + phosphate [endoplasmic reticulum] + KLMA_20202_COP_coated [endoplasmic reticulum] | several | - | - | -
KLMA_20202_COPII_common_ERGLA_Sec12p_Sar1p_Sec23p_Sec24p_Erv29p COPII formation | KLMA_20202_COP_coated [endoplasmic reticulum] → KLMA 20202 COP coated [cytoplasm] | several | - | - | -
KLMA_20202_COPII_common_ERGLA_Ypt1p_Uso1p_bug1p_Bet3p_Bet5p_Trs20p_Trs23p_Trs31p_Trs33p COPII fusion | H2O [cytoplasm] + GTP [cytoplasm] + KLMA 20202 COP coated [cytoplasm] → H+ [cytoplasm] + phosphate [cytoplasm] + GDP [cytoplasm] + KLMA_20202[Golgi] [Golgi] | several | - | - | -
KLMA 20208 ERAD misfold sec Kar2p complex | 11 H2O[endoplasmic reticulum] + 11 ATP [endoplasmic reticulum] + KLMA_20208 [endoplasmic reticulum] → 11 H+[endoplasmic reticulum] + 11 phosphate [endoplasmic reticulum] + 11 ADP [endoplasmic reticulum] + KLMA_20208_misf [endoplasmic reticulum] | several | - | - | -
KLMA 20208 cycle accumulation sec acc kar2p complex | 110 H2O[endoplasmic reticulum] + 110 ATP [endoplasmic reticulum] + KLMA_20208_misf2 [endoplasmic reticulum] → 110 H+[endoplasmic reticulum] + 110 phosphate [endoplasmic reticulum] + 110 ADP [endoplasmic reticulum] + KLMA_20208_misfolding_acc [endoplasmic reticulum] | several | - | - | -
KLMA_20208_COPII_TransM_ERGL1B_sec_Sec12p_Sar1p_Sec23p_Sec24p_Bet1p_Bos1p_complex Pre budding complex forming for soluble proteins | H2O[endoplasmic reticulum] + GTP [endoplasmic reticulum] + KLMA_20208 [endoplasmic reticulum] → H+[endoplasmic reticulum] + GDP [endoplasmic reticulum] + phosphate [endoplasmic reticulum] + KLMA_20208_COP_coated [endoplasmic reticulum] | several | - | - | -
KLMA_20208_COPII_common_ERGLA_Sec12p_Sar1p_Sec23p_Sec24p_Erv29p COPII formation | KLMA_20208_COP_coated [endoplasmic reticulum] → KLMA 20208 COP coated [cytoplasm] | several | - | - | -
KLMA_20208_COPII_common_ERGLA_Ypt1p_Uso1p_bug1p_Bet3p_Bet5p_Trs20p_Trs23p_Trs31p_Trs33p COPII fusion | H2O [cytoplasm] + GTP [cytoplasm] + KLMA 20208 COP coated [cytoplasm] → H+ [cytoplasm] + phosphate [cytoplasm] + GDP [cytoplasm] + KLMA_20208[Golgi] [Golgi] | several | - | - | -
KLMA_20221_M9_ER demanosylation_s_ERAD3A_sec_Mns1p_complex | 2 H2O[endoplasmic reticulum] + KLMA_20221_M9_misf_G1 [endoplasmic reticulum] → 2 D-mannose [endoplasmic reticulum] + KLMA_20221_M9_misf_G2 [endoplasmic reticulum] | several | - | - | -
KLMA_20221_M9_ERNG_FL_NG_Htm1p_Pdi1P complex ER demanosylation | 2 H2O[endoplasmic reticulum] + KLMA_20221_M9_misf_G2 [endoplasmic reticulum] → 2 D-mannose [endoplasmic reticulum] + KLMA_20221_M9_misf_G3 [endoplasmic reticulum] | several | - | - | -
KLMA 20221 M9 cycle accumulation sec acc kar2p complex | 140 H2O[endoplasmic reticulum] + 140 ATP [endoplasmic reticulum] + KLMA_20221_M9_misf2 [endoplasmic reticulum] → 140 H+[endoplasmic reticulum] + 140 phosphate [endoplasmic reticulum] + 140 ADP [endoplasmic reticulum] + KLMA_20221_M9_misfolding_acc [endoplasmic reticulum] | several | - | - | -
KLMA 20258 ERAD misfold sec Kar2p complex | 13 H2O[endoplasmic reticulum] + 13 ATP [endoplasmic reticulum] + KLMA_20258 [endoplasmic reticulum] → 13 H+[endoplasmic reticulum] + 13 phosphate [endoplasmic reticulum] + 13 ADP [endoplasmic reticulum] + KLMA_20258_misf [endoplasmic reticulum] | several | - | - | -
KLMA 20258 cycle accumulation sec acc kar2p complex | 130 H2O[endoplasmic reticulum] + 130 ATP [endoplasmic reticulum] + KLMA_20258_misf2 [endoplasmic reticulum] → 130 H+[endoplasmic reticulum] + 130 phosphate [endoplasmic reticulum] + 130 ADP [endoplasmic reticulum] + KLMA_20258_misfolding_acc [endoplasmic reticulum] | several | - | - | -
KLMA_20258_COPII_TransM_ERGL1B_sec_Sec12p_Sar1p_Sec23p_Sec24p_Bet1p_Bos1p_complex Pre budding complex forming for soluble proteins | H2O[endoplasmic reticulum] + GTP [endoplasmic reticulum] + KLMA_20258 [endoplasmic reticulum] → H+[endoplasmic reticulum] + GDP [endoplasmic reticulum] + phosphate [endoplasmic reticulum] + KLMA_20258_COP_coated [endoplasmic reticulum] | several | - | - | -
KLMA_20258_COPII_common_ERGLA_Sec12p_Sar1p_Sec23p_Sec24p_Erv29p COPII formation | KLMA_20258_COP_coated [endoplasmic reticulum] → KLMA 20258 COP coated [cytoplasm] | several | - | - | -
KLMA_20258_COPII_common_ERGLA_Ypt1p_Uso1p_bug1p_Bet3p_Bet5p_Trs20p_Trs23p_Trs31p_Trs33p COPII fusion | H2O [cytoplasm] + GTP [cytoplasm] + KLMA 20258 COP coated [cytoplasm] → H+ [cytoplasm] + phosphate [cytoplasm] + GDP [cytoplasm] + KLMA_20258[Golgi] [Golgi] | several | - | - | -
KLMA 20262 ERAD misfold sec Kar2p complex | 7 H2O[endoplasmic reticulum] + 7 ATP [endoplasmic reticulum] + KLMA_20262 [endoplasmic reticulum] → 7 H+[endoplasmic reticulum] + 7 phosphate [endoplasmic reticulum] + 7 ADP [endoplasmic reticulum] + KLMA_20262_misf [endoplasmic reticulum] | several | - | - | -
KLMA 20262 cycle accumulation sec acc kar2p complex | 70 H2O[endoplasmic reticulum] + 70 ATP [endoplasmic reticulum] + KLMA_20262_misf2 [endoplasmic reticulum] → 70 H+[endoplasmic reticulum] + 70 phosphate [endoplasmic reticulum] + 70 ADP [endoplasmic reticulum] + KLMA_20262_misfolding_acc [endoplasmic reticulum] | several | - | - | -
KLMA_20262_COPII_TransM_ERGL1B_sec_Sec12p_Sar1p_Sec23p_Sec24p_Bet1p_Bos1p_complex Pre budding complex forming for soluble proteins | H2O[endoplasmic reticulum] + GTP [endoplasmic reticulum] + KLMA_20262 [endoplasmic reticulum] → H+[endoplasmic reticulum] + GDP [endoplasmic reticulum] + phosphate [endoplasmic reticulum] + KLMA_20262_COP_coated [endoplasmic reticulum] | several | - | - | -
KLMA_20262_COPII_common_ERGLA_Sec12p_Sar1p_Sec23p_Sec24p_Erv29p COPII formation | KLMA_20262_COP_coated [endoplasmic reticulum] → KLMA 20262 COP coated [cytoplasm] | several | - | - | -
KLMA_20262_COPII_common_ERGLA_Ypt1p_Uso1p_bug1p_Bet3p_Bet5p_Trs20p_Trs23p_Trs31p_Trs33p COPII fusion | H2O [cytoplasm] + GTP [cytoplasm] + KLMA 20262 COP coated [cytoplasm] → H+ [cytoplasm] + phosphate [cytoplasm] + GDP [cytoplasm] + KLMA_20262[Golgi] [Golgi] | several | - | - | -
KLMA_20272_OG_M1_M9_ER demanosylation_s_ERAD3A_sec_Mns1p_complex | 3 H2O[endoplasmic reticulum] + KLMA_20272_OG_M1_M9_misf_G1 [endoplasmic reticulum] → 3 D-mannose [endoplasmic reticulum] + KLMA_20272_OG_M1_M9_misf_G2 [endoplasmic reticulum] | several | - | - | -
KLMA_20272_OG_M1_M9_ERNG_FL_NG_Htm1p_Pdi1P complex ER demanosylation | 3 H2O[endoplasmic reticulum] + KLMA_20272_OG_M1_M9_misf_G2 [endoplasmic reticulum] → 3 D-mannose [endoplasmic reticulum] + KLMA_20272_OG_M1_M9_misf_G3 [endoplasmic reticulum] | several | - | - | -
KLMA 20272 OG M1 M9 cycle accumulation sec acc kar2p complex | 220 H2O[endoplasmic reticulum] + 220 ATP [endoplasmic reticulum] + KLMA_20272_OG_M1_M9_misf2 [endoplasmic reticulum] → 220 H+[endoplasmic reticulum] + 220 phosphate [endoplasmic reticulum] + 220 ADP [endoplasmic reticulum] + KLMA_20272_OG_M1_M9_misfolding_acc [endoplasmic reticulum] | several | - | - | -
KLMA_20284_M9_ER demanosylation_s_ERAD3A_sec_Mns1p_complex | H2O[endoplasmic reticulum] + KLMA_20284_M9_misf_G1 [endoplasmic reticulum] → D-mannose [endoplasmic reticulum] + KLMA_20284_M9_misf_G2 [endoplasmic reticulum] | several | - | - | -
KLMA_20284_M9_ERNG_FL_NG_Htm1p_Pdi1P complex ER demanosylation | H2O[endoplasmic reticulum] + KLMA_20284_M9_misf_G2 [endoplasmic reticulum] → D-mannose [endoplasmic reticulum] + KLMA_20284_M9_misf_G3 [endoplasmic reticulum] | several | - | - | -
KLMA 20284 M9 cycle accumulation sec acc kar2p complex | 140 H2O[endoplasmic reticulum] + 140 ATP [endoplasmic reticulum] + KLMA_20284_M9_misf2 [endoplasmic reticulum] → 140 H+[endoplasmic reticulum] + 140 phosphate [endoplasmic reticulum] + 140 ADP [endoplasmic reticulum] + KLMA_20284_M9_misfolding_acc [endoplasmic reticulum] | several | - | - | -
KLMA 20308 ERAD misfold sec Kar2p complex | 9 H2O[endoplasmic reticulum] + 9 ATP [endoplasmic reticulum] + KLMA_20308 [endoplasmic reticulum] → 9 H+[endoplasmic reticulum] + 9 phosphate [endoplasmic reticulum] + 9 ADP [endoplasmic reticulum] + KLMA_20308_misf [endoplasmic reticulum] | several | - | - | -
KLMA 20308 cycle accumulation sec acc kar2p complex | 90 H2O[endoplasmic reticulum] + 90 ATP [endoplasmic reticulum] + KLMA_20308_misf2 [endoplasmic reticulum] → 90 H+[endoplasmic reticulum] + 90 phosphate [endoplasmic reticulum] + 90 ADP [endoplasmic reticulum] + KLMA_20308_misfolding_acc [endoplasmic reticulum] | several | - | - | -
KLMA_20308_COPII_TransM_ERGL1B_sec_Sec12p_Sar1p_Sec23p_Sec24p_Bet1p_Bos1p_complex Pre budding complex forming for soluble proteins | H2O[endoplasmic reticulum] + GTP [endoplasmic reticulum] + KLMA_20308 [endoplasmic reticulum] → H+[endoplasmic reticulum] + GDP [endoplasmic reticulum] + phosphate [endoplasmic reticulum] + KLMA_20308_COP_coated [endoplasmic reticulum] | several | - | - | -
KLMA_20308_COPII_common_ERGLA_Sec12p_Sar1p_Sec23p_Sec24p_Erv29p COPII formation | KLMA_20308_COP_coated [endoplasmic reticulum] → KLMA 20308 COP coated [cytoplasm] | several | - | - | -
KLMA_20308_COPII_common_ERGLA_Ypt1p_Uso1p_bug1p_Bet3p_Bet5p_Trs20p_Trs23p_Trs31p_Trs33p COPII fusion | H2O [cytoplasm] + GTP [cytoplasm] + KLMA 20308 COP coated [cytoplasm] → H+ [cytoplasm] + phosphate [cytoplasm] + GDP [cytoplasm] + KLMA_20308[Golgi] [Golgi] | several | - | - | -
KLMA_20319_M9_ER demanosylation_s_ERAD3A_sec_Mns1p_complex | H2O[endoplasmic reticulum] + KLMA_20319_M9_misf_G1 [endoplasmic reticulum] → D-mannose [endoplasmic reticulum] + KLMA_20319_M9_misf_G2 [endoplasmic reticulum] | several | - | - | -
KLMA_20319_M9_ERNG_FL_NG_Htm1p_Pdi1P complex ER demanosylation | H2O[endoplasmic reticulum] + KLMA_20319_M9_misf_G2 [endoplasmic reticulum] → D-mannose [endoplasmic reticulum] + KLMA_20319_M9_misf_G3 [endoplasmic reticulum] | several | - | - | -
KLMA 20319 M9 cycle accumulation sec acc kar2p complex | 70 H2O[endoplasmic reticulum] + 70 ATP [endoplasmic reticulum] + KLMA_20319_M9_misf2 [endoplasmic reticulum] → 70 H+[endoplasmic reticulum] + 70 phosphate [endoplasmic reticulum] + 70 ADP [endoplasmic reticulum] + KLMA_20319_M9_misfolding_acc [endoplasmic reticulum] | several | - | - | -
KLMA 20323 ERAD misfold sec Kar2p complex | 11 H2O[endoplasmic reticulum] + 11 ATP [endoplasmic reticulum] + KLMA_20323 [endoplasmic reticulum] → 11 H+[endoplasmic reticulum] + 11 phosphate [endoplasmic reticulum] + 11 ADP [endoplasmic reticulum] + KLMA_20323_misf [endoplasmic reticulum] | several | - | - | -
KLMA 20323 cycle accumulation sec acc kar2p complex | 110 H2O[endoplasmic reticulum] + 110 ATP [endoplasmic reticulum] + KLMA_20323_misf2 [endoplasmic reticulum] → 110 H+[endoplasmic reticulum] + 110 phosphate [endoplasmic reticulum] + 110 ADP [endoplasmic reticulum] + KLMA_20323_misfolding_acc [endoplasmic reticulum] | several | - | - | -
KLMA_20323_COPII_TransM_ERGL1B_sec_Sec12p_Sar1p_Sec23p_Sec24p_Bet1p_Bos1p_complex Pre budding complex forming for soluble proteins | H2O[endoplasmic reticulum] + GTP [endoplasmic reticulum] + KLMA_20323 [endoplasmic reticulum] → H+[endoplasmic reticulum] + GDP [endoplasmic reticulum] + phosphate [endoplasmic reticulum] + KLMA_20323_COP_coated [endoplasmic reticulum] | several | - | - | -
KLMA_20323_COPII_common_ERGLA_Sec12p_Sar1p_Sec23p_Sec24p_Erv29p COPII formation | KLMA_20323_COP_coated [endoplasmic reticulum] → KLMA 20323 COP coated [cytoplasm] | several | - | - | -
KLMA_20323_COPII_common_ERGLA_Ypt1p_Uso1p_bug1p_Bet3p_Bet5p_Trs20p_Trs23p_Trs31p_Trs33p COPII fusion | H2O [cytoplasm] + GTP [cytoplasm] + KLMA 20323 COP coated [cytoplasm] → H+ [cytoplasm] + phosphate [cytoplasm] + GDP [cytoplasm] + KLMA_20323[Golgi] [Golgi] | several | - | - | -
KLMA_30234_GPI_GPI transfer using sugar and lipid dispatched from misfolded GPI protein_GPIR_complex | 6-O-2-O-alpha-D-mannosyl-(1-2)-{alpha-D-mannosyl-2-O-((2-aminoethyl)phosphoryl)-(1-2)-alpha-D-mannosyl-(1-6)-2-O-((2-aminoethyl)phosphoryl)-alpha-D-mannosyl-(1-4)-alpha-D-glucosaminyl}-O-inositol-P-ceramide C (C26) [endoplasmic reticulum] + KLMA_30234 [endoplasmic reticulum] → H2O[endoplasmic reticulum] + KLMA_30234_GPI_G6 [endoplasmic reticulum] | several | - | - | -
KLMA_30234_GPI_G6_ERNG_NG_OSTC_complex ER N-glycosylation | Glucose(3)Mannose(9)GlucoseNAc(2)-PP-dolichol [endoplasmic reticulum] + KLMA_30234_GPI_G6 [endoplasmic reticulum] → dolichyl phosphate[endoplasmic reticulum] + KLMA_30234_GPI_G6_G3M9 [endoplasmic reticulum] | several | - | - | -
KLMA_30234_GPI_G6_ERNG_FLI_NG_Cwh41p_complex ER Glycan trimming I | H2O[endoplasmic reticulum] + KLMA_30234_GPI_G6_G3M9 [endoplasmic reticulum] → D-glucose[endoplasmic reticulum] + KLMA_30234_GPI_G6_G2M9 [endoplasmic reticulum] | several | - | - | -
KLMA_30234_GPI_G6_ERNG_FLII_NG_Rot2p_complex ER Glycan trimming II | H2O[endoplasmic reticulum] + KLMA_30234_GPI_G6_G2M9 [endoplasmic reticulum] → D-glucose[endoplasmic reticulum] + KLMA_30234_GPI_G6_G1M9 [endoplasmic reticulum] | several | - | - | -
KLMA_30234_GPI_G6_ERNG_FLIII_NG_Rot2p_complex ER Glycan trimming III | H2O[endoplasmic reticulum] + KLMA_30234_GPI_G6_G1M9 [endoplasmic reticulum] → D-glucose[endoplasmic reticulum] + KLMA_30234_GPI_G6_M9 [endoplasmic reticulum] | several | - | - | -
KLMA_30234_GPI_G6_ERNG_FLIV_NG_Mns1p_complex ER demanosylation I | H2O[endoplasmic reticulum] + KLMA_30234_GPI_G6_M9 [endoplasmic reticulum] → D-mannose [endoplasmic reticulum] + KLMA_30234_GPI_G6_M8 [endoplasmic reticulum] | several | - | - | -
KLMA_30234_GPI_G6_M8_COPII_GPI_ERGL1C_sec_Sec12p_Sar1p_Sec23p_Sec24p_Emp24p_Erp1p_Erp2p_Erv25p_Bos1p_Bet1p_complex Pre budding complex forming for GPI-anchored proteins | H2O[endoplasmic reticulum] + GTP [endoplasmic reticulum] + KLMA_30234_GPI_G6_M8 [endoplasmic reticulum] → H+[endoplasmic reticulum] + GDP [endoplasmic reticulum] + phosphate [endoplasmic reticulum] + KLMA_30234_GPI_G6_M8_GPI_G1_COP [endoplasmic reticulum] | several | - | - | -
KLMA_30234_GPI_G6_M8_COPII_GPI_ERGLB_Sec13p_Sec31p_Sec16p_Sed4p_Sec5p_Sec17p COPII formation | KLMA_30234_GPI_G6_M8_GPI_G1_COP [endoplasmic reticulum] → KLMA 30234 GPI G6 M8 GPI G2 COP [cytoplasm] | several | - | - | -
KLMA_30234_GPI_G6_M8_COPII_GPI_ERGLB_Ypt1p_Uso1p_bug1p_Bet3p_Bet5p_Trs20p_Trs23p_Trs31p_Trs33p COPII fusion | H2O [cytoplasm] + GTP [cytoplasm] + KLMA 30234 GPI G6 M8 GPI G2 COP [cytoplasm] → H+ [cytoplasm] + phosphate [cytoplasm] + GDP [cytoplasm] + KLMA 30234 GPI G6 M8[Golgi] [Golgi] | several | - | - | -
KLMA 30234 GPI G6 M9 ERAD misfold sec Kar2p complex | 11 H2O[endoplasmic reticulum] + 11 ATP [endoplasmic reticulum] + KLMA_30234_GPI_G6_M9 [endoplasmic reticulum] → 11 H+[endoplasmic reticulum] + 11 phosphate [endoplasmic reticulum] + 11 ADP [endoplasmic reticulum] + KLMA_30234_GPI_G6_M9_misf [endoplasmic reticulum] | several | - | - | -
KLMA 20326 ERAD misfold sec Kar2p complex | 12 H2O[endoplasmic reticulum] + 12 ATP [endoplasmic reticulum] + KLMA_20326 [endoplasmic reticulum] → 12 H+[endoplasmic reticulum] + 12 phosphate [endoplasmic reticulum] + 12 ADP [endoplasmic reticulum] + KLMA_20326_misf [endoplasmic reticulum] | several | - | - | -
KLMA 20326 cycle accumulation sec acc kar2p complex | 120 H2O[endoplasmic reticulum] + 120 ATP [endoplasmic reticulum] + KLMA_20326_misf2 [endoplasmic reticulum] → 120 H+[endoplasmic reticulum] + 120 phosphate [endoplasmic reticulum] + 120 ADP [endoplasmic reticulum] + KLMA_20326_misfolding_acc [endoplasmic reticulum] | several | - | - | -
KLMA_20326_COPII_TransM_ERGL1B_sec_Sec12p_Sar1p_Sec23p_Sec24p_Bet1p_Bos1p_complex Pre budding complex forming for soluble proteins | H2O[endoplasmic reticulum] + GTP [endoplasmic reticulum] + KLMA_20326 [endoplasmic reticulum] → H+[endoplasmic reticulum] + GDP [endoplasmic reticulum] + phosphate [endoplasmic reticulum] + KLMA_20326_COP_coated [endoplasmic reticulum] | several | - | - | -
KLMA_20326_COPII_common_ERGLA_Sec12p_Sar1p_Sec23p_Sec24p_Erv29p COPII formation | KLMA_20326_COP_coated [endoplasmic reticulum] → KLMA 20326 COP coated [cytoplasm] | several | - | - | -
KLMA_20326_COPII_common_ERGLA_Ypt1p_Uso1p_bug1p_Bet3p_Bet5p_Trs20p_Trs23p_Trs31p_Trs33p COPII fusion | H2O [cytoplasm] + GTP [cytoplasm] + KLMA 20326 COP coated [cytoplasm] → H+ [cytoplasm] + phosphate [cytoplasm] + GDP [cytoplasm] + KLMA_20326[Golgi] [Golgi] | several | - | - | -
KLMA_20366_M9_ER demanosylation_s_ERAD3A_sec_Mns1p_complex | 2 H2O[endoplasmic reticulum] + KLMA_20366_M9_misf_G1 [endoplasmic reticulum] → 2 D-mannose [endoplasmic reticulum] + KLMA_20366_M9_misf_G2 [endoplasmic reticulum] | several | - | - | -
KLMA_20366_M9_ERNG_FL_NG_Htm1p_Pdi1P complex ER demanosylation | 2 H2O[endoplasmic reticulum] + KLMA_20366_M9_misf_G2 [endoplasmic reticulum] → 2 D-mannose [endoplasmic reticulum] + KLMA_20366_M9_misf_G3 [endoplasmic reticulum] | several | - | - | -
KLMA 20366 M9 cycle accumulation sec acc kar2p complex | 130 H2O[endoplasmic reticulum] + 130 ATP [endoplasmic reticulum] + KLMA_20366_M9_misf2 [endoplasmic reticulum] → 130 H+[endoplasmic reticulum] + 130 phosphate [endoplasmic reticulum] + 130 ADP [endoplasmic reticulum] + KLMA_20366_M9_misfolding_acc [endoplasmic reticulum] | several | - | - | -
KLMA 20368 ERAD misfold sec Kar2p complex | 8 H2O[endoplasmic reticulum] + 8 ATP [endoplasmic reticulum] + KLMA_20368 [endoplasmic reticulum] → 8 H+[endoplasmic reticulum] + 8 phosphate [endoplasmic reticulum] + 8 ADP [endoplasmic reticulum] + KLMA_20368_misf [endoplasmic reticulum] | several | - | - | -
KLMA 20368 cycle accumulation sec acc kar2p complex | 80 H2O[endoplasmic reticulum] + 80 ATP [endoplasmic reticulum] + KLMA_20368_misf2 [endoplasmic reticulum] → 80 H+[endoplasmic reticulum] + 80 phosphate [endoplasmic reticulum] + 80 ADP [endoplasmic reticulum] + KLMA_20368_misfolding_acc [endoplasmic reticulum] | several | - | - | -
KLMA_20368_COPII_TransM_ERGL1B_sec_Sec12p_Sar1p_Sec23p_Sec24p_Bet1p_Bos1p_complex Pre budding complex forming for soluble proteins | H2O[endoplasmic reticulum] + GTP [endoplasmic reticulum] + KLMA_20368 [endoplasmic reticulum] → H+[endoplasmic reticulum] + GDP [endoplasmic reticulum] + phosphate [endoplasmic reticulum] + KLMA_20368_COP_coated [endoplasmic reticulum] | several | - | - | -
KLMA_20368_COPII_common_ERGLA_Sec12p_Sar1p_Sec23p_Sec24p_Erv29p COPII formation | KLMA_20368_COP_coated [endoplasmic reticulum] → KLMA 20368 COP coated [cytoplasm] | several | - | - | -
KLMA_20368_COPII_common_ERGLA_Ypt1p_Uso1p_bug1p_Bet3p_Bet5p_Trs20p_Trs23p_Trs31p_Trs33p COPII fusion | H2O [cytoplasm] + GTP [cytoplasm] + KLMA 20368 COP coated [cytoplasm] → H+ [cytoplasm] + phosphate [cytoplasm] + GDP [cytoplasm] + KLMA_20368[Golgi] [Golgi] | several | - | - | -
KLMA_20402_M9_ER demanosylation_s_ERAD3A_sec_Mns1p_complex | H2O[endoplasmic reticulum] + KLMA_20402_M9_misf_G1 [endoplasmic reticulum] → D-mannose [endoplasmic reticulum] + KLMA_20402_M9_misf_G2 [endoplasmic reticulum] | several | - | - | -
KLMA_20402_M9_ERNG_FL_NG_Htm1p_Pdi1P complex ER demanosylation | H2O[endoplasmic reticulum] + KLMA_20402_M9_misf_G2 [endoplasmic reticulum] → D-mannose [endoplasmic reticulum] + KLMA_20402_M9_misf_G3 [endoplasmic reticulum] | several | - | - | -
KLMA 20402 M9 cycle accumulation sec acc kar2p complex | 130 H2O[endoplasmic reticulum] + 130 ATP [endoplasmic reticulum] + KLMA_20402_M9_misf2 [endoplasmic reticulum] → 130 H+[endoplasmic reticulum] + 130 phosphate [endoplasmic reticulum] + 130 ADP [endoplasmic reticulum] + KLMA_20402_M9_misfolding_acc [endoplasmic reticulum] | several | - | - | -
KLMA_20405_M9_ER demanosylation_s_ERAD3A_sec_Mns1p_complex | 2 H2O[endoplasmic reticulum] + KLMA_20405_M9_misf_G1 [endoplasmic reticulum] → 2 D-mannose [endoplasmic reticulum] + KLMA_20405_M9_misf_G2 [endoplasmic reticulum] | several | - | - | -
KLMA_20405_M9_ERNG_FL_NG_Htm1p_Pdi1P complex ER demanosylation | 2 H2O[endoplasmic reticulum] + KLMA_20405_M9_misf_G2 [endoplasmic reticulum] → 2 D-mannose [endoplasmic reticulum] + KLMA_20405_M9_misf_G3 [endoplasmic reticulum] | several | - | - | -
KLMA 20405 M9 cycle accumulation sec acc kar2p complex | 110 H2O[endoplasmic reticulum] + 110 ATP [endoplasmic reticulum] + KLMA_20405_M9_misf2 [endoplasmic reticulum] → 110 H+[endoplasmic reticulum] + 110 phosphate [endoplasmic reticulum] + 110 ADP [endoplasmic reticulum] + KLMA_20405_M9_misfolding_acc [endoplasmic reticulum] | several | - | - | -
KLMA_20423_M9_ER demanosylation_s_ERAD3A_sec_Mns1p_complex | H2O[endoplasmic reticulum] + KLMA_20423_M9_misf_G1 [endoplasmic reticulum] → D-mannose [endoplasmic reticulum] + KLMA_20423_M9_misf_G2 [endoplasmic reticulum] | several | - | - | -
KLMA_20423_M9_ERNG_FL_NG_Htm1p_Pdi1P complex ER demanosylation | H2O[endoplasmic reticulum] + KLMA_20423_M9_misf_G2 [endoplasmic reticulum] → D-mannose [endoplasmic reticulum] + KLMA_20423_M9_misf_G3 [endoplasmic reticulum] | several | - | - | -
KLMA 20423 M9 cycle accumulation sec acc kar2p complex | 120 H2O[endoplasmic reticulum] + 120 ATP [endoplasmic reticulum] + KLMA_20423_M9_misf2 [endoplasmic reticulum] → 120 H+[endoplasmic reticulum] + 120 phosphate [endoplasmic reticulum] + 120 ADP [endoplasmic reticulum] + KLMA_20423_M9_misfolding_acc [endoplasmic reticulum] | several | - | - | -
KLMA 20424 OG M1 ERAD misfold sec Kar2p complex | 12 H2O[endoplasmic reticulum] + 12 ATP [endoplasmic reticulum] + KLMA_20424_OG_M1 [endoplasmic reticulum] → 12 H+[endoplasmic reticulum] + 12 phosphate [endoplasmic reticulum] + 12 ADP [endoplasmic reticulum] + KLMA_20424_OG_M1_misf [endoplasmic reticulum] | several | - | - | -
KLMA 20424 OG M1 cycle accumulation sec acc kar2p complex | 120 H2O[endoplasmic reticulum] + 120 ATP [endoplasmic reticulum] + KLMA_20424_OG_M1_misf2 [endoplasmic reticulum] → 120 H+[endoplasmic reticulum] + 120 phosphate [endoplasmic reticulum] + 120 ADP [endoplasmic reticulum] + KLMA_20424_OG_M1_misfolding_acc [endoplasmic reticulum] | several | - | - | -
KLMA_20424_OG_M1_COPII_TransM_ERGL1B_sec_Sec12p_Sar1p_Sec23p_Sec24p_Bet1p_Bos1p_complex Pre budding complex forming for soluble proteins | H2O[endoplasmic reticulum] + GTP [endoplasmic reticulum] + KLMA_20424_OG_M1 [endoplasmic reticulum] → H+[endoplasmic reticulum] + GDP [endoplasmic reticulum] + phosphate [endoplasmic reticulum] + KLMA_20424_OG_M1_COP_coated [endoplasmic reticulum] | several | - | - | -
KLMA_20424_OG_M1_COPII_common_ERGLA_Sec12p_Sar1p_Sec23p_Sec24p_Erv29p COPII formation | KLMA_20424_OG_M1_COP_coated [endoplasmic reticulum] → KLMA 20424 OG M1 COP coated [cytoplasm] | several | - | - | -
KLMA_20424_OG_M1_COPII_common_ERGLA_Ypt1p_Uso1p_bug1p_Bet3p_Bet5p_Trs20p_Trs23p_Trs31p_Trs33p COPII fusion | H2O [cytoplasm] + GTP [cytoplasm] + KLMA 20424 OG M1 COP coated [cytoplasm] → H+ [cytoplasm] + phosphate [cytoplasm] + GDP [cytoplasm] + KLMA 20424 OG M1[Golgi] [Golgi] | several | - | - | -
KLMA 20433 ERAD misfold sec Kar2p complex | 9 H2O[endoplasmic reticulum] + 9 ATP [endoplasmic reticulum] + KLMA_20433 [endoplasmic reticulum] → 9 H+[endoplasmic reticulum] + 9 phosphate [endoplasmic reticulum] + 9 ADP [endoplasmic reticulum] + KLMA_20433_misf [endoplasmic reticulum] | several | - | - | -
KLMA 20433 cycle accumulation sec acc kar2p complex | 90 H2O[endoplasmic reticulum] + 90 ATP [endoplasmic reticulum] + KLMA_20433_misf2 [endoplasmic reticulum] → 90 H+[endoplasmic reticulum] + 90 phosphate [endoplasmic reticulum] + 90 ADP [endoplasmic reticulum] + KLMA_20433_misfolding_acc [endoplasmic reticulum] | several | - | - | -
KLMA_20433_COPII_TransM_ERGL1B_sec_Sec12p_Sar1p_Sec23p_Sec24p_Bet1p_Bos1p_complex Pre budding complex forming for soluble proteins | H2O[endoplasmic reticulum] + GTP [endoplasmic reticulum] + KLMA_20433 [endoplasmic reticulum] → H+[endoplasmic reticulum] + GDP [endoplasmic reticulum] + phosphate [endoplasmic reticulum] + KLMA_20433_COP_coated [endoplasmic reticulum] | several | - | - | -
KLMA_20433_COPII_common_ERGLA_Sec12p_Sar1p_Sec23p_Sec24p_Erv29p COPII formation | KLMA_20433_COP_coated [endoplasmic reticulum] → KLMA 20433 COP coated [cytoplasm] | several | - | - | -
KLMA_20433_COPII_common_ERGLA_Ypt1p_Uso1p_bug1p_Bet3p_Bet5p_Trs20p_Trs23p_Trs31p_Trs33p COPII fusion | H2O [cytoplasm] + GTP [cytoplasm] + KLMA 20433 COP coated [cytoplasm] → H+ [cytoplasm] + phosphate [cytoplasm] + GDP [cytoplasm] + KLMA_20433[Golgi] [Golgi] | several | - | - | -
KLMA 20462 ERAD misfold sec Kar2p complex | 15 H2O[endoplasmic reticulum] + 15 ATP [endoplasmic reticulum] + KLMA_20462 [endoplasmic reticulum] → 15 H+[endoplasmic reticulum] + 15 phosphate [endoplasmic reticulum] + 15 ADP [endoplasmic reticulum] + KLMA_20462_misf [endoplasmic reticulum] | several | - | - | -
KLMA 20462 cycle accumulation sec acc kar2p complex | 150 H2O[endoplasmic reticulum] + 150 ATP [endoplasmic reticulum] + KLMA_20462_misf2 [endoplasmic reticulum] → 150 H+[endoplasmic reticulum] + 150 phosphate [endoplasmic reticulum] + 150 ADP [endoplasmic reticulum] + KLMA_20462_misfolding_acc [endoplasmic reticulum] | several | - | - | -
KLMA_20462_COPII_TransM_ERGL1B_sec_Sec12p_Sar1p_Sec23p_Sec24p_Bet1p_Bos1p_complex Pre budding complex forming for soluble proteins | H2O[endoplasmic reticulum] + GTP [endoplasmic reticulum] + KLMA_20462 [endoplasmic reticulum] → H+[endoplasmic reticulum] + GDP [endoplasmic reticulum] + phosphate [endoplasmic reticulum] + KLMA_20462_COP_coated [endoplasmic reticulum] | several | - | - | -
KLMA_20462_COPII_common_ERGLA_Sec12p_Sar1p_Sec23p_Sec24p_Erv29p COPII formation | KLMA_20462_COP_coated [endoplasmic reticulum] → KLMA 20462 COP coated [cytoplasm] | several | - | - | -
KLMA_20462_COPII_common_ERGLA_Ypt1p_Uso1p_bug1p_Bet3p_Bet5p_Trs20p_Trs23p_Trs31p_Trs33p COPII fusion | H2O [cytoplasm] + GTP [cytoplasm] + KLMA 20462 COP coated [cytoplasm] → H+ [cytoplasm] + phosphate [cytoplasm] + GDP [cytoplasm] + KLMA_20462[Golgi] [Golgi] | several | - | - | -
KLMA_20468_OG_M1_M9_ER demanosylation_s_ERAD3A_sec_Mns1p_complex | 3 H2O[endoplasmic reticulum] + KLMA_20468_OG_M1_M9_misf_G1 [endoplasmic reticulum] → 3 D-mannose [endoplasmic reticulum] + KLMA_20468_OG_M1_M9_misf_G2 [endoplasmic reticulum] | several | - | - | -
KLMA_20468_OG_M1_M9_ERNG_FL_NG_Htm1p_Pdi1P complex ER demanosylation | 3 H2O[endoplasmic reticulum] + KLMA_20468_OG_M1_M9_misf_G2 [endoplasmic reticulum] → 3 D-mannose [endoplasmic reticulum] + KLMA_20468_OG_M1_M9_misf_G3 [endoplasmic reticulum] | several | - | - | -
KLMA 20468 OG M1 M9 cycle accumulation sec acc kar2p complex | 70 H2O[endoplasmic reticulum] + 70 ATP [endoplasmic reticulum] + KLMA_20468_OG_M1_M9_misf2 [endoplasmic reticulum] → 70 H+[endoplasmic reticulum] + 70 phosphate [endoplasmic reticulum] + 70 ADP [endoplasmic reticulum] + KLMA_20468_OG_M1_M9_misfolding_acc [endoplasmic reticulum] | several | - | - | -
KLMA_20471_OG_M1_M9_ER demanosylation_s_ERAD3A_sec_Mns1p_complex | 7 H2O[endoplasmic reticulum] + KLMA_20471_OG_M1_M9_misf_G1 [endoplasmic reticulum] → 7 D-mannose [endoplasmic reticulum] + KLMA_20471_OG_M1_M9_misf_G2 [endoplasmic reticulum] | several | - | - | -
KLMA_20471_OG_M1_M9_ERNG_FL_NG_Htm1p_Pdi1P complex ER demanosylation | 7 H2O[endoplasmic reticulum] + KLMA_20471_OG_M1_M9_misf_G2 [endoplasmic reticulum] → 7 D-mannose [endoplasmic reticulum] + KLMA_20471_OG_M1_M9_misf_G3 [endoplasmic reticulum] | several | - | - | -
KLMA 20471 OG M1 M9 cycle accumulation sec acc kar2p complex | 260 H2O[endoplasmic reticulum] + 260 ATP [endoplasmic reticulum] + KLMA_20471_OG_M1_M9_misf2 [endoplasmic reticulum] → 260 H+[endoplasmic reticulum] + 260 phosphate [endoplasmic reticulum] + 260 ADP [endoplasmic reticulum] + KLMA_20471_OG_M1_M9_misfolding_acc [endoplasmic reticulum] | several | - | - | -
KLMA_20485_M9_ER demanosylation_s_ERAD3A_sec_Mns1p_complex | H2O[endoplasmic reticulum] + KLMA_20485_M9_misf_G1 [endoplasmic reticulum] → D-mannose [endoplasmic reticulum] + KLMA_20485_M9_misf_G2 [endoplasmic reticulum] | several | - | - | -
KLMA_20485_M9_ERNG_FL_NG_Htm1p_Pdi1P complex ER demanosylation | H2O[endoplasmic reticulum] + KLMA_20485_M9_misf_G2 [endoplasmic reticulum] → D-mannose [endoplasmic reticulum] + KLMA_20485_M9_misf_G3 [endoplasmic reticulum] | several | - | - | -
KLMA 20485 M9 cycle accumulation sec acc kar2p complex | 70 H2O[endoplasmic reticulum] + 70 ATP [endoplasmic reticulum] + KLMA_20485_M9_misf2 [endoplasmic reticulum] → 70 H+[endoplasmic reticulum] + 70 phosphate [endoplasmic reticulum] + 70 ADP [endoplasmic reticulum] + KLMA_20485_M9_misfolding_acc [endoplasmic reticulum] | several | - | - | -
KLMA_20490_ERNG_FLI_NG_Cwh41p_complex ER Glycan trimming I | H2O[endoplasmic reticulum] + KLMA_20490_G3M9 [endoplasmic reticulum] → D-glucose[endoplasmic reticulum] + KLMA_20490_G2M9 [endoplasmic reticulum] | several | - | - | -
KLMA_20490_ERNG_FLII_NG_Rot2p_complex ER Glycan trimming II | H2O[endoplasmic reticulum] + KLMA_20490_G2M9 [endoplasmic reticulum] → D-glucose[endoplasmic reticulum] + KLMA_20490_G1M9 [endoplasmic reticulum] | several | - | - | -
KLMA_20490_ERNG_FLIII_NG_Rot2p_complex ER Glycan trimming III | H2O[endoplasmic reticulum] + KLMA_20490_G1M9 [endoplasmic reticulum] → D-glucose[endoplasmic reticulum] + KLMA_20490_M9 [endoplasmic reticulum] | several | - | - | -
KLMA_20490_ERNG_FLIV_NG_Mns1p_complex ER demanosylation I | H2O[endoplasmic reticulum] + KLMA_20490_M9 [endoplasmic reticulum] → D-mannose [endoplasmic reticulum] + KLMA_20490_M8 [endoplasmic reticulum] | several | - | - | -
KLMA_20490_M8_COPII_TransM_ERGL1B_sec_Sec12p_Sar1p_Sec23p_Sec24p_Bet1p_Bos1p_complex Pre budding complex forming for soluble proteins | H2O[endoplasmic reticulum] + GTP [endoplasmic reticulum] + KLMA_20490_M8 [endoplasmic reticulum] → H+[endoplasmic reticulum] + GDP [endoplasmic reticulum] + phosphate [endoplasmic reticulum] + KLMA_20490_M8_COP_coated [endoplasmic reticulum] | several | - | - | -
KLMA_20490_M8_COPII_common_ERGLA_Sec12p_Sar1p_Sec23p_Sec24p_Erv29p COPII formation | KLMA_20490_M8_COP_coated [endoplasmic reticulum] → KLMA 20490 M8 COP coated [cytoplasm] | several | - | - | -
KLMA_20490_M8_COPII_common_ERGLA_Ypt1p_Uso1p_bug1p_Bet3p_Bet5p_Trs20p_Trs23p_Trs31p_Trs33p COPII fusion | H2O [cytoplasm] + GTP [cytoplasm] + KLMA 20490 M8 COP coated [cytoplasm] → H+ [cytoplasm] + phosphate [cytoplasm] + GDP [cytoplasm] + KLMA 20490 M8[Golgi] [Golgi] | several | - | - | -
KLMA 20490 M9 ERAD misfold sec Kar2p complex | 14 H2O[endoplasmic reticulum] + 14 ATP [endoplasmic reticulum] + KLMA_20490_M9 [endoplasmic reticulum] → 14 H+[endoplasmic reticulum] + 14 phosphate [endoplasmic reticulum] + 14 ADP [endoplasmic reticulum] + KLMA_20490_M9_misf [endoplasmic reticulum] | several | - | - | -
KLMA_20490_M9_ER demanosylation_s_ERAD3A_sec_Mns1p_complex | H2O[endoplasmic reticulum] + KLMA_20490_M9_misf_G1 [endoplasmic reticulum] → D-mannose [endoplasmic reticulum] + KLMA_20490_M9_misf_G2 [endoplasmic reticulum] | several | - | - | -
KLMA_20490_M9_ERNG_FL_NG_Htm1p_Pdi1P complex ER demanosylation | H2O[endoplasmic reticulum] + KLMA_20490_M9_misf_G2 [endoplasmic reticulum] → D-mannose [endoplasmic reticulum] + KLMA_20490_M9_misf_G3 [endoplasmic reticulum] | several | - | - | -
KLMA 20490 M9 cycle accumulation sec acc kar2p complex | 140 H2O[endoplasmic reticulum] + 140 ATP [endoplasmic reticulum] + KLMA_20490_M9_misf2 [endoplasmic reticulum] → 140 H+[endoplasmic reticulum] + 140 phosphate [endoplasmic reticulum] + 140 ADP [endoplasmic reticulum] + KLMA_20490_M9_misfolding_acc [endoplasmic reticulum] | several | - | - | -
KLMA 20505 ERAD misfold sec Kar2p complex | 26 H2O[endoplasmic reticulum] + 26 ATP [endoplasmic reticulum] + KLMA_20505 [endoplasmic reticulum] → 26 H+[endoplasmic reticulum] + 26 phosphate [endoplasmic reticulum] + 26 ADP [endoplasmic reticulum] + KLMA_20505_misf [endoplasmic reticulum] | several | - | - | -